One subsystem of AGORA2 Ureaplasma urealyticum 4318, a genome-scale metabolic model of Ureaplasma urealyticum 4318, version 2.01: 5 reactions and 8 genes.

- ATP + L-glutamine + H2O + UTP → ADP + CTP + L-glutamate + 2 H+ + phosphate in the cytosol. CTP Synthase (Glutamine) (EC 6.3.4.2), encoded by 1161917.3.163_19.peg.
- ATP + Uridine → ADP + H+ + UMP in the cytosol. Uridine Kinase (ATP:Uridine) (EC 2.7.1.213, 2.7.1.48), encoded by WP_004026048.1 or US7_RS0102945.
- GTP + Uridine → GDP + H+ + UMP in the cytosol. uridine kinase (GTP:Uridine) (EC 2.7.1.48), encoded by US7_RS0102945 or WP_004026048.1.
- ITP(3-) + Uridine → H+ + IDP(3-) + UMP in the cytosol. uridine kinase (ITP:Uridine) (EC 2.7.1.48), encoded by US7_RS0102945 or WP_004026048.1.
- alpha-D-Ribose 5-phosphate + uracil ⇌ H2O + Pseudouridine 5-phosphate in the cytosol. yUMP synthetase (EC 4.2.1.70), encoded by (US7_RS0102205 and (US7_RS0102835 or WP_004026154.1)) or unknown genes and US7_RS0100170 and US7_RS0103050).

Genes: 1161917.3.163_19.peg, WP_004026048.1, US7_RS0102945, US7_RS0102205, US7_RS0102835, WP_004026154.1, US7_RS0100170, US7_RS0103050

Subsystem: Pyrimidine synthesis